Diacylglycerol O-acyltransferase 1 (gene DGAT1, UniProt O75907, HMDBP00243, locus 8q24.3); also called ACAT-related gene product 1, Diglyceride acyltransferase, Acyl-CoA retinol O-fatty-acyltransferase, ARAT, Retinol O-fatty-acyltransferase (part 49 of 114)

Organism: Homo sapiens

Pathways
De Novo Triacylglycerol Biosynthesis TG(21:0/18:0/a-13:0) (SMP35416); De Novo Triacylglycerol Biosynthesis TG(21:0/18:0/a-15:0) (SMP35417); De Novo Triacylglycerol Biosynthesis TG(21:0/18:0/a-17:0) (SMP35418); De Novo Triacylglycerol Biosynthesis TG(21:0/18:0/a-21:0) (SMP35419); De Novo Triacylglycerol Biosynthesis TG(21:0/18:0/a-25:0) (SMP35420); De Novo Triacylglycerol Biosynthesis TG(21:0/18:0/i-12:0) (SMP35421); De Novo Triacylglycerol Biosynthesis TG(21:0/18:0/i-13:0) (SMP35422); De Novo Triacylglycerol Biosynthesis TG(21:0/18:0/i-14:0) (SMP35423); De Novo Triacylglycerol Biosynthesis TG(21:0/18:0/i-15:0) (SMP35424); De Novo Triacylglycerol Biosynthesis TG(21:0/18:0/i-16:0) (SMP35425); De Novo Triacylglycerol Biosynthesis TG(21:0/18:0/i-17:0) (SMP35426); De Novo Triacylglycerol Biosynthesis TG(21:0/18:0/i-18:0) (SMP35427); De Novo Triacylglycerol Biosynthesis TG(21:0/18:0/i-19:0) (SMP35428); De Novo Triacylglycerol Biosynthesis TG(21:0/18:0/i-20:0) (SMP35429); De Novo Triacylglycerol Biosynthesis TG(21:0/18:0/i-21:0) (SMP35430); De Novo Triacylglycerol Biosynthesis TG(21:0/18:0/i-22:0) (SMP35431); De Novo Triacylglycerol Biosynthesis TG(21:0/18:0/i-24:0) (SMP35432); De Novo Triacylglycerol Biosynthesis TG(21:0/19:0/10:0) (SMP26451); De Novo Triacylglycerol Biosynthesis TG(21:0/19:0/12:0) (SMP26431); De Novo Triacylglycerol Biosynthesis TG(21:0/19:0/13:0) (SMP26429); De Novo Triacylglycerol Biosynthesis TG(21:0/19:0/14:0) (SMP26436); De Novo Triacylglycerol Biosynthesis TG(21:0/19:0/15:0) (SMP26439); De Novo Triacylglycerol Biosynthesis TG(21:0/19:0/16:0) (SMP26424); De Novo Triacylglycerol Biosynthesis TG(21:0/19:0/17:0) (SMP26442); De Novo Triacylglycerol Biosynthesis TG(21:0/19:0/18:0) (SMP26476); De Novo Triacylglycerol Biosynthesis TG(21:0/19:0/19:0) (SMP26462); De Novo Triacylglycerol Biosynthesis TG(21:0/19:0/20:0) (SMP26432); De Novo Triacylglycerol Biosynthesis TG(21:0/19:0/22:0) (SMP26464); De Novo Triacylglycerol Biosynthesis TG(21:0/19:0/8:0) (SMP26441); De Novo Triacylglycerol Biosynthesis TG(21:0/19:0/a-13:0) (SMP35433); De Novo Triacylglycerol Biosynthesis TG(21:0/19:0/a-15:0) (SMP35434); De Novo Triacylglycerol Biosynthesis TG(21:0/19:0/a-17:0) (SMP35435); De Novo Triacylglycerol Biosynthesis TG(21:0/19:0/a-21:0) (SMP35436); De Novo Triacylglycerol Biosynthesis TG(21:0/19:0/a-25:0) (SMP35437); De Novo Triacylglycerol Biosynthesis TG(21:0/19:0/i-12:0) (SMP35438); De Novo Triacylglycerol Biosynthesis TG(21:0/19:0/i-13:0) (SMP35439); De Novo Triacylglycerol Biosynthesis TG(21:0/19:0/i-14:0) (SMP35440); De Novo Triacylglycerol Biosynthesis TG(21:0/19:0/i-15:0) (SMP35441); De Novo Triacylglycerol Biosynthesis TG(21:0/19:0/i-16:0) (SMP35442); De Novo Triacylglycerol Biosynthesis TG(21:0/19:0/i-17:0) (SMP35443); De Novo Triacylglycerol Biosynthesis TG(21:0/19:0/i-18:0) (SMP35444); De Novo Triacylglycerol Biosynthesis TG(21:0/19:0/i-19:0) (SMP35445); De Novo Triacylglycerol Biosynthesis TG(21:0/19:0/i-20:0) (SMP35446); De Novo Triacylglycerol Biosynthesis TG(21:0/19:0/i-21:0) (SMP35447); De Novo Triacylglycerol Biosynthesis TG(21:0/19:0/i-22:0) (SMP35448); De Novo Triacylglycerol Biosynthesis TG(21:0/19:0/i-24:0) (SMP35449); De Novo Triacylglycerol Biosynthesis TG(21:0/20:0/10:0) (SMP26465); De Novo Triacylglycerol Biosynthesis TG(21:0/20:0/12:0) (SMP26466); De Novo Triacylglycerol Biosynthesis TG(21:0/20:0/13:0) (SMP26423); De Novo Triacylglycerol Biosynthesis TG(21:0/20:0/14:0) (SMP26445); De Novo Triacylglycerol Biosynthesis TG(21:0/20:0/15:0) (SMP26453); De Novo Triacylglycerol Biosynthesis TG(21:0/20:0/16:0) (SMP26454); De Novo Triacylglycerol Biosynthesis TG(21:0/20:0/17:0) (SMP26460); De Novo Triacylglycerol Biosynthesis TG(21:0/20:0/18:0) (SMP26469); De Novo Triacylglycerol Biosynthesis TG(21:0/20:0/19:0) (SMP26456); De Novo Triacylglycerol Biosynthesis TG(21:0/20:0/20:0) (SMP26428); De Novo Triacylglycerol Biosynthesis TG(21:0/20:0/22:0) (SMP26420); De Novo Triacylglycerol Biosynthesis TG(21:0/20:0/8:0) (SMP26422); De Novo Triacylglycerol Biosynthesis TG(21:0/20:0/a-13:0) (SMP35450); De Novo Triacylglycerol Biosynthesis TG(21:0/20:0/a-15:0) (SMP35451); De Novo Triacylglycerol Biosynthesis TG(21:0/20:0/a-17:0) (SMP35452); De Novo Triacylglycerol Biosynthesis TG(21:0/20:0/a-21:0) (SMP35453); De Novo Triacylglycerol Biosynthesis TG(21:0/20:0/a-25:0) (SMP35454); De Novo Triacylglycerol Biosynthesis TG(21:0/20:0/i-12:0) (SMP35455); De Novo Triacylglycerol Biosynthesis TG(21:0/20:0/i-13:0) (SMP35456); De Novo Triacylglycerol Biosynthesis TG(21:0/20:0/i-14:0) (SMP35457); De Novo Triacylglycerol Biosynthesis TG(21:0/20:0/i-15:0) (SMP35458); De Novo Triacylglycerol Biosynthesis TG(21:0/20:0/i-16:0) (SMP35459); De Novo Triacylglycerol Biosynthesis TG(21:0/20:0/i-17:0) (SMP35460); De Novo Triacylglycerol Biosynthesis TG(21:0/20:0/i-18:0) (SMP35461); De Novo Triacylglycerol Biosynthesis TG(21:0/20:0/i-19:0) (SMP35462); De Novo Triacylglycerol Biosynthesis TG(21:0/20:0/i-20:0) (SMP35463); De Novo Triacylglycerol Biosynthesis TG(21:0/20:0/i-21:0) (SMP35464); De Novo Triacylglycerol Biosynthesis TG(21:0/20:0/i-22:0) (SMP35465); De Novo Triacylglycerol Biosynthesis TG(21:0/20:0/i-24:0) (SMP35466); De Novo Triacylglycerol Biosynthesis TG(21:0/21:0/10:0) (SMP26309); De Novo Triacylglycerol Biosynthesis TG(21:0/21:0/12:0) (SMP26370); De Novo Triacylglycerol Biosynthesis TG(21:0/21:0/13:0) (SMP26302); De Novo Triacylglycerol Biosynthesis TG(21:0/21:0/14:0) (SMP26369); De Novo Triacylglycerol Biosynthesis TG(21:0/21:0/15:0) (SMP26395); De Novo Triacylglycerol Biosynthesis TG(21:0/21:0/16:0) (SMP26411); De Novo Triacylglycerol Biosynthesis TG(21:0/21:0/17:0) (SMP26457); De Novo Triacylglycerol Biosynthesis TG(21:0/21:0/18:0) (SMP26468); De Novo Triacylglycerol Biosynthesis TG(21:0/21:0/19:0) (SMP26427); De Novo Triacylglycerol Biosynthesis TG(21:0/21:0/20:0) (SMP26471); De Novo Triacylglycerol Biosynthesis TG(21:0/21:0/22:0) (SMP26472); De Novo Triacylglycerol Biosynthesis TG(21:0/21:0/8:0) (SMP26313); De Novo Triacylglycerol Biosynthesis TG(21:0/21:0/a-13:0) (SMP35467); De Novo Triacylglycerol Biosynthesis TG(21:0/21:0/a-15:0) (SMP35468); De Novo Triacylglycerol Biosynthesis TG(21:0/21:0/a-17:0) (SMP35469); De Novo Triacylglycerol Biosynthesis TG(21:0/21:0/a-21:0) (SMP35470); De Novo Triacylglycerol Biosynthesis TG(21:0/21:0/a-25:0) (SMP35471); De Novo Triacylglycerol Biosynthesis TG(21:0/21:0/i-12:0) (SMP35472); De Novo Triacylglycerol Biosynthesis TG(21:0/21:0/i-13:0) (SMP35473); De Novo Triacylglycerol Biosynthesis TG(21:0/21:0/i-14:0) (SMP35474); De Novo Triacylglycerol Biosynthesis TG(21:0/21:0/i-15:0) (SMP35475); De Novo Triacylglycerol Biosynthesis TG(21:0/21:0/i-16:0) (SMP35476); De Novo Triacylglycerol Biosynthesis TG(21:0/21:0/i-17:0) (SMP35477); De Novo Triacylglycerol Biosynthesis TG(21:0/21:0/i-18:0) (SMP35478); De Novo Triacylglycerol Biosynthesis TG(21:0/21:0/i-19:0) (SMP35479); De Novo Triacylglycerol Biosynthesis TG(21:0/21:0/i-20:0) (SMP35480); De Novo Triacylglycerol Biosynthesis TG(21:0/21:0/i-21:0) (SMP35481); De Novo Triacylglycerol Biosynthesis TG(21:0/21:0/i-22:0) (SMP35482); De Novo Triacylglycerol Biosynthesis TG(21:0/21:0/i-24:0) (SMP35483); De Novo Triacylglycerol Biosynthesis TG(21:0/22:0/10:0) (SMP26474); De Novo Triacylglycerol Biosynthesis TG(21:0/22:0/12:0) (SMP26444); De Novo Triacylglycerol Biosynthesis TG(21:0/22:0/13:0) (SMP26449); De Novo Triacylglycerol Biosynthesis TG(21:0/22:0/14:0) (SMP26435); De Novo Triacylglycerol Biosynthesis TG(21:0/22:0/15:0) (SMP26459); De Novo Triacylglycerol Biosynthesis TG(21:0/22:0/16:0) (SMP26448); De Novo Triacylglycerol Biosynthesis TG(21:0/22:0/17:0) (SMP26433); De Novo Triacylglycerol Biosynthesis TG(21:0/22:0/18:0) (SMP26426); De Novo Triacylglycerol Biosynthesis TG(21:0/22:0/19:0) (SMP26475); De Novo Triacylglycerol Biosynthesis TG(21:0/22:0/20:0) (SMP26458); De Novo Triacylglycerol Biosynthesis TG(21:0/22:0/22:0) (SMP26473); De Novo Triacylglycerol Biosynthesis TG(21:0/22:0/8:0) (SMP26443); De Novo Triacylglycerol Biosynthesis TG(21:0/22:0/a-13:0) (SMP35484); De Novo Triacylglycerol Biosynthesis TG(21:0/22:0/a-15:0) (SMP35485); De Novo Triacylglycerol Biosynthesis TG(21:0/22:0/a-17:0) (SMP35486); De Novo Triacylglycerol Biosynthesis TG(21:0/22:0/a-21:0) (SMP35487); De Novo Triacylglycerol Biosynthesis TG(21:0/22:0/a-25:0) (SMP35488); De Novo Triacylglycerol Biosynthesis TG(21:0/22:0/i-12:0) (SMP35489); De Novo Triacylglycerol Biosynthesis TG(21:0/22:0/i-13:0) (SMP35490); De Novo Triacylglycerol Biosynthesis TG(21:0/22:0/i-14:0) (SMP35491); De Novo Triacylglycerol Biosynthesis TG(21:0/22:0/i-15:0) (SMP35492); De Novo Triacylglycerol Biosynthesis TG(21:0/22:0/i-16:0) (SMP35493); De Novo Triacylglycerol Biosynthesis TG(21:0/22:0/i-17:0) (SMP35494); De Novo Triacylglycerol Biosynthesis TG(21:0/22:0/i-18:0) (SMP35495); De Novo Triacylglycerol Biosynthesis TG(21:0/22:0/i-19:0) (SMP35496); De Novo Triacylglycerol Biosynthesis TG(21:0/22:0/i-20:0) (SMP35497); De Novo Triacylglycerol Biosynthesis TG(21:0/22:0/i-21:0) (SMP35498); De Novo Triacylglycerol Biosynthesis TG(21:0/22:0/i-22:0) (SMP35499); De Novo Triacylglycerol Biosynthesis TG(21:0/22:0/i-24:0) (SMP35500); De Novo Triacylglycerol Biosynthesis TG(21:0/8:0/10:0) (SMP26336); De Novo Triacylglycerol Biosynthesis TG(21:0/8:0/12:0) (SMP26331); De Novo Triacylglycerol Biosynthesis TG(21:0/8:0/13:0) (SMP26326); De Novo Triacylglycerol Biosynthesis TG(21:0/8:0/14:0) (SMP26368); De Novo Triacylglycerol Biosynthesis TG(21:0/8:0/15:0) (SMP26391); De Novo Triacylglycerol Biosynthesis TG(21:0/8:0/16:0) (SMP26334); De Novo Triacylglycerol Biosynthesis TG(21:0/8:0/17:0) (SMP26384); De Novo Triacylglycerol Biosynthesis TG(21:0/8:0/18:0) (SMP26388); De Novo Triacylglycerol Biosynthesis TG(21:0/8:0/19:0) (SMP26377); De Novo Triacylglycerol Biosynthesis TG(21:0/8:0/20:0) (SMP26387); De Novo Triacylglycerol Biosynthesis TG(21:0/8:0/22:0) (SMP26343); De Novo Triacylglycerol Biosynthesis TG(21:0/8:0/8:0) (SMP26389); De Novo Triacylglycerol Biosynthesis TG(21:0/8:0/a-13:0) (SMP35501); De Novo Triacylglycerol Biosynthesis TG(21:0/8:0/a-15:0) (SMP35502); De Novo Triacylglycerol Biosynthesis TG(21:0/8:0/a-17:0) (SMP35503); De Novo Triacylglycerol Biosynthesis TG(21:0/8:0/a-21:0) (SMP35504); De Novo Triacylglycerol Biosynthesis TG(21:0/8:0/a-25:0) (SMP35505); De Novo Triacylglycerol Biosynthesis TG(21:0/8:0/i-12:0) (SMP35506); De Novo Triacylglycerol Biosynthesis TG(21:0/8:0/i-13:0) (SMP35507); De Novo Triacylglycerol Biosynthesis TG(21:0/8:0/i-14:0) (SMP35508); De Novo Triacylglycerol Biosynthesis TG(21:0/8:0/i-15:0) (SMP35509); De Novo Triacylglycerol Biosynthesis TG(21:0/8:0/i-16:0) (SMP35510); De Novo Triacylglycerol Biosynthesis TG(21:0/8:0/i-17:0) (SMP35511); De Novo Triacylglycerol Biosynthesis TG(21:0/8:0/i-18:0) (SMP35512); De Novo Triacylglycerol Biosynthesis TG(21:0/8:0/i-19:0) (SMP35513); De Novo Triacylglycerol Biosynthesis TG(21:0/8:0/i-20:0) (SMP35514); De Novo Triacylglycerol Biosynthesis TG(21:0/8:0/i-21:0) (SMP35515); De Novo Triacylglycerol Biosynthesis TG(21:0/8:0/i-22:0) (SMP35516); De Novo Triacylglycerol Biosynthesis TG(21:0/8:0/i-24:0) (SMP35517); De Novo Triacylglycerol Biosynthesis TG(21:0/a-13:0/10:0) (SMP35518); De Novo Triacylglycerol Biosynthesis TG(21:0/a-13:0/12:0) (SMP35519); De Novo Triacylglycerol Biosynthesis TG(21:0/a-13:0/13:0) (SMP35520); De Novo Triacylglycerol Biosynthesis TG(21:0/a-13:0/14:0) (SMP35521); De Novo Triacylglycerol Biosynthesis TG(21:0/a-13:0/15:0) (SMP35522); De Novo Triacylglycerol Biosynthesis TG(21:0/a-13:0/16:0) (SMP35523); De Novo Triacylglycerol Biosynthesis TG(21:0/a-13:0/17:0) (SMP35524); De Novo Triacylglycerol Biosynthesis TG(21:0/a-13:0/18:0) (SMP35525); De Novo Triacylglycerol Biosynthesis TG(21:0/a-13:0/19:0) (SMP35526); De Novo Triacylglycerol Biosynthesis TG(21:0/a-13:0/20:0) (SMP35527); De Novo Triacylglycerol Biosynthesis TG(21:0/a-13:0/22:0) (SMP35528); De Novo Triacylglycerol Biosynthesis TG(21:0/a-13:0/8:0) (SMP35529); De Novo Triacylglycerol Biosynthesis TG(21:0/a-13:0/a-13:0) (SMP35530); De Novo Triacylglycerol Biosynthesis TG(21:0/a-13:0/a-15:0) (SMP35531); De Novo Triacylglycerol Biosynthesis TG(21:0/a-13:0/a-17:0) (SMP35532); De Novo Triacylglycerol Biosynthesis TG(21:0/a-13:0/a-21:0) (SMP35533); De Novo Triacylglycerol Biosynthesis TG(21:0/a-13:0/a-25:0) (SMP35534); De Novo Triacylglycerol Biosynthesis TG(21:0/a-13:0/i-12:0) (SMP35535); De Novo Triacylglycerol Biosynthesis TG(21:0/a-13:0/i-13:0) (SMP35536); De Novo Triacylglycerol Biosynthesis TG(21:0/a-13:0/i-14:0) (SMP35537); De Novo Triacylglycerol Biosynthesis TG(21:0/a-13:0/i-15:0) (SMP35538); De Novo Triacylglycerol Biosynthesis TG(21:0/a-13:0/i-16:0) (SMP35539); De Novo Triacylglycerol Biosynthesis TG(21:0/a-13:0/i-17:0) (SMP35540); De Novo Triacylglycerol Biosynthesis TG(21:0/a-13:0/i-18:0) (SMP35541); De Novo Triacylglycerol Biosynthesis TG(21:0/a-13:0/i-19:0) (SMP35542); De Novo Triacylglycerol Biosynthesis TG(21:0/a-13:0/i-20:0) (SMP35543); De Novo Triacylglycerol Biosynthesis TG(21:0/a-13:0/i-21:0) (SMP35544); De Novo Triacylglycerol Biosynthesis TG(21:0/a-13:0/i-22:0) (SMP35545); De Novo Triacylglycerol Biosynthesis TG(21:0/a-13:0/i-24:0) (SMP35546); De Novo Triacylglycerol Biosynthesis TG(21:0/a-15:0/10:0) (SMP35547); De Novo Triacylglycerol Biosynthesis TG(21:0/a-15:0/12:0) (SMP35548); De Novo Triacylglycerol Biosynthesis TG(21:0/a-15:0/13:0) (SMP35549); De Novo Triacylglycerol Biosynthesis TG(21:0/a-15:0/14:0) (SMP35550); De Novo Triacylglycerol Biosynthesis TG(21:0/a-15:0/15:0) (SMP35551); De Novo Triacylglycerol Biosynthesis TG(21:0/a-15:0/16:0) (SMP35552); De Novo Triacylglycerol Biosynthesis TG(21:0/a-15:0/17:0) (SMP35553); De Novo Triacylglycerol Biosynthesis TG(21:0/a-15:0/18:0) (SMP35554); De Novo Triacylglycerol Biosynthesis TG(21:0/a-15:0/19:0) (SMP35555); De Novo Triacylglycerol Biosynthesis TG(21:0/a-15:0/20:0) (SMP35556); De Novo Triacylglycerol Biosynthesis TG(21:0/a-15:0/22:0) (SMP35557); De Novo Triacylglycerol Biosynthesis TG(21:0/a-15:0/8:0) (SMP35558); De Novo Triacylglycerol Biosynthesis TG(21:0/a-15:0/a-13:0) (SMP35559); De Novo Triacylglycerol Biosynthesis TG(21:0/a-15:0/a-15:0) (SMP35560); De Novo Triacylglycerol Biosynthesis TG(21:0/a-15:0/a-17:0) (SMP35561); De Novo Triacylglycerol Biosynthesis TG(21:0/a-15:0/a-21:0) (SMP35562); De Novo Triacylglycerol Biosynthesis TG(21:0/a-15:0/a-25:0) (SMP35563); De Novo Triacylglycerol Biosynthesis TG(21:0/a-15:0/i-12:0) (SMP35564); De Novo Triacylglycerol Biosynthesis TG(21:0/a-15:0/i-13:0) (SMP35565); De Novo Triacylglycerol Biosynthesis TG(21:0/a-15:0/i-14:0) (SMP35566); De Novo Triacylglycerol Biosynthesis TG(21:0/a-15:0/i-15:0) (SMP35567); De Novo Triacylglycerol Biosynthesis TG(21:0/a-15:0/i-16:0) (SMP35568); De Novo Triacylglycerol Biosynthesis TG(21:0/a-15:0/i-17:0) (SMP35569); De Novo Triacylglycerol Biosynthesis TG(21:0/a-15:0/i-18:0) (SMP35570); De Novo Triacylglycerol Biosynthesis TG(21:0/a-15:0/i-19:0) (SMP35571); De Novo Triacylglycerol Biosynthesis TG(21:0/a-15:0/i-20:0) (SMP35572); De Novo Triacylglycerol Biosynthesis TG(21:0/a-15:0/i-21:0) (SMP35573); De Novo Triacylglycerol Biosynthesis TG(21:0/a-15:0/i-22:0) (SMP35574); De Novo Triacylglycerol Biosynthesis TG(21:0/a-15:0/i-24:0) (SMP35575); De Novo Triacylglycerol Biosynthesis TG(21:0/a-17:0/10:0) (SMP35576); De Novo Triacylglycerol Biosynthesis TG(21:0/a-17:0/12:0) (SMP35577); De Novo Triacylglycerol Biosynthesis TG(21:0/a-17:0/13:0) (SMP35578); De Novo Triacylglycerol Biosynthesis TG(21:0/a-17:0/14:0) (SMP35579); De Novo Triacylglycerol Biosynthesis TG(21:0/a-17:0/15:0) (SMP35580); De Novo Triacylglycerol Biosynthesis TG(21:0/a-17:0/16:0) (SMP35581); De Novo Triacylglycerol Biosynthesis TG(21:0/a-17:0/17:0) (SMP35582); De Novo Triacylglycerol Biosynthesis TG(21:0/a-17:0/18:0) (SMP35583); De Novo Triacylglycerol Biosynthesis TG(21:0/a-17:0/19:0) (SMP35584); De Novo Triacylglycerol Biosynthesis TG(21:0/a-17:0/20:0) (SMP35585); De Novo Triacylglycerol Biosynthesis TG(21:0/a-17:0/22:0) (SMP35586); De Novo Triacylglycerol Biosynthesis TG(21:0/a-17:0/8:0) (SMP35587); De Novo Triacylglycerol Biosynthesis TG(21:0/a-17:0/a-13:0) (SMP35588); De Novo Triacylglycerol Biosynthesis TG(21:0/a-17:0/a-15:0) (SMP35589); De Novo Triacylglycerol Biosynthesis TG(21:0/a-17:0/a-17:0) (SMP35590); De Novo Triacylglycerol Biosynthesis TG(21:0/a-17:0/a-21:0) (SMP35591); De Novo Triacylglycerol Biosynthesis TG(21:0/a-17:0/a-25:0) (SMP35592); De Novo Triacylglycerol Biosynthesis TG(21:0/a-17:0/i-12:0) (SMP35593); De Novo Triacylglycerol Biosynthesis TG(21:0/a-17:0/i-13:0) (SMP35594); De Novo Triacylglycerol Biosynthesis TG(21:0/a-17:0/i-14:0) (SMP35595); De Novo Triacylglycerol Biosynthesis TG(21:0/a-17:0/i-15:0) (SMP35596); De Novo Triacylglycerol Biosynthesis TG(21:0/a-17:0/i-16:0) (SMP35597); De Novo Triacylglycerol Biosynthesis TG(21:0/a-17:0/i-17:0) (SMP35598); De Novo Triacylglycerol Biosynthesis TG(21:0/a-17:0/i-18:0) (SMP35599); De Novo Triacylglycerol Biosynthesis TG(21:0/a-17:0/i-19:0) (SMP35600); De Novo Triacylglycerol Biosynthesis TG(21:0/a-17:0/i-20:0) (SMP35601); De Novo Triacylglycerol Biosynthesis TG(21:0/a-17:0/i-21:0) (SMP35602); De Novo Triacylglycerol Biosynthesis TG(21:0/a-17:0/i-22:0) (SMP35603); De Novo Triacylglycerol Biosynthesis TG(21:0/a-17:0/i-24:0) (SMP35604); De Novo Triacylglycerol Biosynthesis TG(21:0/a-21:0/10:0) (SMP35605); De Novo Triacylglycerol Biosynthesis TG(21:0/a-21:0/12:0) (SMP35606); De Novo Triacylglycerol Biosynthesis TG(21:0/a-21:0/13:0) (SMP35607); De Novo Triacylglycerol Biosynthesis TG(21:0/a-21:0/14:0) (SMP35608); De Novo Triacylglycerol Biosynthesis TG(21:0/a-21:0/15:0) (SMP35609); De Novo Triacylglycerol Biosynthesis TG(21:0/a-21:0/16:0) (SMP35610); De Novo Triacylglycerol Biosynthesis TG(21:0/a-21:0/17:0) (SMP35611); De Novo Triacylglycerol Biosynthesis TG(21:0/a-21:0/18:0) (SMP35612); De Novo Triacylglycerol Biosynthesis TG(21:0/a-21:0/19:0) (SMP35613); De Novo Triacylglycerol Biosynthesis TG(21:0/a-21:0/20:0) (SMP35614); De Novo Triacylglycerol Biosynthesis TG(21:0/a-21:0/22:0) (SMP35615); De Novo Triacylglycerol Biosynthesis TG(21:0/a-21:0/8:0) (SMP35616); De Novo Triacylglycerol Biosynthesis TG(21:0/a-21:0/a-13:0) (SMP35617); De Novo Triacylglycerol Biosynthesis TG(21:0/a-21:0/a-15:0) (SMP35618); De Novo Triacylglycerol Biosynthesis TG(21:0/a-21:0/a-17:0) (SMP35619); De Novo Triacylglycerol Biosynthesis TG(21:0/a-21:0/a-21:0) (SMP35620); De Novo Triacylglycerol Biosynthesis TG(21:0/a-21:0/a-25:0) (SMP35621); De Novo Triacylglycerol Biosynthesis TG(21:0/a-21:0/i-12:0) (SMP35622); De Novo Triacylglycerol Biosynthesis TG(21:0/a-21:0/i-13:0) (SMP35623); De Novo Triacylglycerol Biosynthesis TG(21:0/a-21:0/i-14:0) (SMP35624); De Novo Triacylglycerol Biosynthesis TG(21:0/a-21:0/i-15:0) (SMP35625); De Novo Triacylglycerol Biosynthesis TG(21:0/a-21:0/i-16:0) (SMP35626); De Novo Triacylglycerol Biosynthesis TG(21:0/a-21:0/i-17:0) (SMP35627); De Novo Triacylglycerol Biosynthesis TG(21:0/a-21:0/i-18:0) (SMP35628); De Novo Triacylglycerol Biosynthesis TG(21:0/a-21:0/i-19:0) (SMP35629); De Novo Triacylglycerol Biosynthesis TG(21:0/a-21:0/i-20:0) (SMP35630); De Novo Triacylglycerol Biosynthesis TG(21:0/a-21:0/i-21:0) (SMP35631); De Novo Triacylglycerol Biosynthesis TG(21:0/a-21:0/i-22:0) (SMP35632); De Novo Triacylglycerol Biosynthesis TG(21:0/a-21:0/i-24:0) (SMP35633); De Novo Triacylglycerol Biosynthesis TG(21:0/a-25:0/10:0) (SMP35634); De Novo Triacylglycerol Biosynthesis TG(21:0/a-25:0/12:0) (SMP35635); De Novo Triacylglycerol Biosynthesis TG(21:0/a-25:0/13:0) (SMP35636); De Novo Triacylglycerol Biosynthesis TG(21:0/a-25:0/14:0) (SMP35637); De Novo Triacylglycerol Biosynthesis TG(21:0/a-25:0/15:0) (SMP35638); De Novo Triacylglycerol Biosynthesis TG(21:0/a-25:0/16:0) (SMP35639); De Novo Triacylglycerol Biosynthesis TG(21:0/a-25:0/17:0) (SMP35640); De Novo Triacylglycerol Biosynthesis TG(21:0/a-25:0/18:0) (SMP35641); De Novo Triacylglycerol Biosynthesis TG(21:0/a-25:0/19:0) (SMP35642); De Novo Triacylglycerol Biosynthesis TG(21:0/a-25:0/20:0) (SMP35643); De Novo Triacylglycerol Biosynthesis TG(21:0/a-25:0/22:0) (SMP35644); De Novo Triacylglycerol Biosynthesis TG(21:0/a-25:0/8:0) (SMP35645); De Novo Triacylglycerol Biosynthesis TG(21:0/a-25:0/a-13:0) (SMP35646); De Novo Triacylglycerol Biosynthesis TG(21:0/a-25:0/a-15:0) (SMP35647); De Novo Triacylglycerol Biosynthesis TG(21:0/a-25:0/a-17:0) (SMP35648); De Novo Triacylglycerol Biosynthesis TG(21:0/a-25:0/a-21:0) (SMP35649); De Novo Triacylglycerol Biosynthesis TG(21:0/a-25:0/a-25:0) (SMP35650); De Novo Triacylglycerol Biosynthesis TG(21:0/a-25:0/i-12:0) (SMP35651); De Novo Triacylglycerol Biosynthesis TG(21:0/a-25:0/i-13:0) (SMP35652); De Novo Triacylglycerol Biosynthesis TG(21:0/a-25:0/i-14:0) (SMP35653); De Novo Triacylglycerol Biosynthesis TG(21:0/a-25:0/i-15:0) (SMP35654); De Novo Triacylglycerol Biosynthesis TG(21:0/a-25:0/i-16:0) (SMP35655); De Novo Triacylglycerol Biosynthesis TG(21:0/a-25:0/i-17:0) (SMP35656); De Novo Triacylglycerol Biosynthesis TG(21:0/a-25:0/i-18:0) (SMP35657); De Novo Triacylglycerol Biosynthesis TG(21:0/a-25:0/i-19:0) (SMP35658); De Novo Triacylglycerol Biosynthesis TG(21:0/a-25:0/i-20:0) (SMP35659); De Novo Triacylglycerol Biosynthesis TG(21:0/a-25:0/i-21:0) (SMP35660); De Novo Triacylglycerol Biosynthesis TG(21:0/a-25:0/i-22:0) (SMP35661); De Novo Triacylglycerol Biosynthesis TG(21:0/a-25:0/i-24:0) (SMP35662); De Novo Triacylglycerol Biosynthesis TG(21:0/i-12:0/10:0) (SMP35663); De Novo Triacylglycerol Biosynthesis TG(21:0/i-12:0/12:0) (SMP35664); De Novo Triacylglycerol Biosynthesis TG(21:0/i-12:0/13:0) (SMP35665); De Novo Triacylglycerol Biosynthesis TG(21:0/i-12:0/14:0) (SMP35666); De Novo Triacylglycerol Biosynthesis TG(21:0/i-12:0/15:0) (SMP35667); De Novo Triacylglycerol Biosynthesis TG(21:0/i-12:0/16:0) (SMP35668); De Novo Triacylglycerol Biosynthesis TG(21:0/i-12:0/17:0) (SMP35669); De Novo Triacylglycerol Biosynthesis TG(21:0/i-12:0/18:0) (SMP35670); De Novo Triacylglycerol Biosynthesis TG(21:0/i-12:0/19:0) (SMP35671); De Novo Triacylglycerol Biosynthesis TG(21:0/i-12:0/20:0) (SMP35672); De Novo Triacylglycerol Biosynthesis TG(21:0/i-12:0/22:0) (SMP35673); De Novo Triacylglycerol Biosynthesis TG(21:0/i-12:0/8:0) (SMP35674); De Novo Triacylglycerol Biosynthesis TG(21:0/i-12:0/a-13:0) (SMP35675)